Organism: Mus musculus
Category: Metabolic

## Summary
Phosphatidylethanolamines (PE) are a class of phospholipids that incorporate a phosphoric acid headgroup into a diacylglycerol backbone. They are the second most abundant phospholipid in eukaryotic cell membranes, and contrary to phosphatidylcholine, it is concentrated with phosphatidylserine in the cell membrane's inner leaflet. In the visualization, all enzymes that are dark green in colour are membrane-localized. The first pathway synthesizes phosphatidylethanolamine from ethanolamine via the Kennedy pathway. First, the cytosol-localized enzyme choline/ethanolamine kinase catalyzes the conversion of choline into phosphocholine. Second, choline-phosphate cytidylyltransferase, localized to the endoplasmic reticulum membrane, catalyzes the conversion of phosphocholine to CDP-choline. Last, choline/ethanolaminephosphotransferase catalyzes phosphatidylcholine biosynthesis from CDP-choline. It requires either magnesium or manganese ions as cofactors. Phosphatidylethanolamine is also synthesized from phosphatidylserine at the mitochondrial inner membrane by phosphatidylserine decarboxylase. Phosphatidylserine, itself, is synthesized using a base-exchange reaction with phosphatidylcholine. This reaction is catalyzed by phosphatidylserine synthase which is located in the endoplasmic reticulum membrane.

## Steps
1. Ethanolamine + Adenosine triphosphate => Adenosine diphosphate + Hydrogen Ion + O-Phosphoethanolamine; catalyst: Choline kinase alpha (Chka); EC 2.7.1.82
2. Cytidine triphosphate + O-Phosphoethanolamine => CDP-Ethanolamine + Pyrophosphate; catalyst: Ethanolamine-phosphate cytidylyltransferase (Pcyt2); EC 2.7.7.14
3. DG(20:3(8Z,11Z,14Z)/20:5(5Z,8Z,11Z,14Z,17Z)/0:0) + CDP-Ethanolamine => Cytidine monophosphate + PE(20:3(8Z,11Z,14Z)/20:5(5Z,8Z,11Z,14Z,17Z)); catalyst: Choline/ethanolaminephosphotransferase 1 (Cept1)
4. Transport: PE(20:3(8Z,11Z,14Z)/20:5(5Z,8Z,11Z,14Z,17Z)) [Endoplasmic Reticulum Membrane] => PE(20:3(8Z,11Z,14Z)/20:5(5Z,8Z,11Z,14Z,17Z)) [Mitochondrial Inner Membrane]
5. L-Serine + PC(20:3(8Z,11Z,14Z)/20:5(5Z,8Z,11Z,14Z,17Z)) => PS(20:3(8Z,11Z,14Z)/20:5(5Z,8Z,11Z,14Z,17Z)) + Choline; catalyst: Phosphatidylserine synthase 1 (Ptdss1); EC 2.7.8.-
6. Transport: PS(20:3(8Z,11Z,14Z)/20:5(5Z,8Z,11Z,14Z,17Z)) [Endoplasmic Reticulum Membrane] => PS(20:3(8Z,11Z,14Z)/20:5(5Z,8Z,11Z,14Z,17Z)) [Mitochondrial Inner Membrane]
7. PS(20:3(8Z,11Z,14Z)/20:5(5Z,8Z,11Z,14Z,17Z)) => Carbon dioxide + PE(20:3(8Z,11Z,14Z)/20:5(5Z,8Z,11Z,14Z,17Z)); catalyst: Phosphatidylserine decarboxylase proenzyme, mitochondrial (Pisd)

## Linked pathways
Phosphatidylcholine Biosynthesis via PC(20:3(8Z,11Z,14Z)/20:5(5Z,8Z,11Z,14Z,17Z))

## Proteins
Phosphatidylserine synthase 1 (Ptdss1, Q99LH2); Ethanolamine-phosphate cytidylyltransferase (Pcyt2, Q922E4); Choline kinase alpha (Chka, O54804); Choline/ethanolaminephosphotransferase 1 (Cept1, Q8BGS7); Phosphatidylserine decarboxylase proenzyme, mitochondrial (Pisd, Q8BSF4)

## Metabolites
Adenosine diphosphate; Adenosine triphosphate; CDP-Ethanolamine; Carbon dioxide; Choline; Cytidine monophosphate; Cytidine triphosphate; DG(20:3(8Z,11Z,14Z)/20:5(5Z,8Z,11Z,14Z,17Z)/0:0); Ethanolamine; Hydrogen Ion; L-Serine; O-Phosphoethanolamine; PC(20:3(8Z,11Z,14Z)/20:5(5Z,8Z,11Z,14Z,17Z)); PE(20:3(8Z,11Z,14Z)/20:5(5Z,8Z,11Z,14Z,17Z)); PS(20:3(8Z,11Z,14Z)/20:5(5Z,8Z,11Z,14Z,17Z)); Pyrophosphate

Pathway: Phosphatidylethanolamine Biosynthesis PE(20:3(8Z,11Z,14Z)/20:5(5Z,8Z,11Z,14Z,17Z)) (SMP0071632, PW072648)